A KEGG organism pathway
Organism: Plantactinospora sp. BC1 (Prokaryotes > Bacteria > Actinomycetota > Plantactinospora)
The steps and any description are KEGG's general ones. This genome's genes are matched to them by orthology.

[Reaction sequence 1]
Step 1: L-Aspartate => 4-Phospho-L-aspartate. ATP + L-Aspartate <=> ADP + 4-Phospho-L-aspartate (R00480, EC 2.7.2.4). Catalysed by aspartate kinase: C6361_09835.
Step 2: 4-Phospho-L-aspartate => L-Aspartate 4-semialdehyde. L-Aspartate 4-semialdehyde + Orthophosphate + NADP+ <=> 4-Phospho-L-aspartate + NADPH + H+ (R02291, EC 1.2.1.11). Catalysed by aspartate-semialdehyde dehydrogenase: C6361_09840, C6361_30980.
Step 3: L-Aspartate 4-semialdehyde <=> L-Homoserine. L-Homoserine + NAD+ <=> L-Aspartate 4-semialdehyde + NADH + H+ (R01773, EC 1.1.1.3). Catalysed by homoserine dehydrogenase: C6361_20505. Alternatively: L-Homoserine + NADP+ <=> L-Aspartate 4-semialdehyde + NADPH + H+ (R01775, EC 1.1.1.3). Catalysed by homoserine dehydrogenase: C6361_20505.
Step 4: L-Homoserine => O-Phospho-L-homoserine. ATP + L-Homoserine <=> ADP + O-Phospho-L-homoserine (R01771, EC 2.7.1.39). Catalysed by homoserine kinase: C6361_20540.
Step 5: O-Phospho-L-homoserine => L-Threonine. O-Phospho-L-homoserine + H2O <=> L-Threonine + Orthophosphate (R01466, EC 4.2.3.1). Catalysed by threonine synthase: C6361_04310, C6361_07595, C6361_11040, C6361_13175, C6361_20510.

[Reaction sequence 2]
Step 1: Glycine + Lipoylprotein <=> [Protein]-S8-aminomethyldihydrolipoyllysine + CO2 (R03425, EC 1.4.4.2). Catalysed by glycine cleavage system P protein (glycine dehydrogenase): C6361_03755.
Step 2: [Protein]-S8-aminomethyldihydrolipoyllysine + Tetrahydrofolate <=> Dihydrolipoylprotein + 5,10-Methylenetetrahydrofolate + Ammonia (R04125, EC 2.1.2.10). Catalysed by glycine cleavage system T protein (aminomethyltransferase): gcvT (C6361_35110).
Step 3: Dihydrolipoylprotein => Lipoylprotein. Dihydrolipoylprotein + NAD+ <=> Lipoylprotein + NADH + H+ (R03815, EC 1.8.1.4). Catalysed by dihydrolipoyl dehydrogenase: lpdA (C6361_35125).
Step 4: From the substrate of step 2: Glycine + Tetrahydrofolate => Ammonia + 5,10-Methylenetetrahydrofolate. Glycine + Tetrahydrofolate + NAD+ <=> 5,10-Methylenetetrahydrofolate + Ammonia + CO2 + NADH + H+ (R01221, EC 1.4.1.27). Catalysed by glycine cleavage system P protein (glycine dehydrogenase): C6361_03755; dihydrolipoyl dehydrogenase: lpdA; glycine cleavage system T protein (aminomethyltransferase): gcvT; glycine cleavage system H protein: gcvH (C6361_03845).

[Reaction sequence 3]
Step 1: L-Serine + L-Homocysteine => L-Cystathionine. L-Serine + L-Homocysteine <=> L-Cystathionine + H2O (R01290, EC 4.2.1.22). Catalysed by cystathionine beta-synthase: C6361_20185.
Step 2: L-Cystathionine <=> L-Cysteine. L-Cystathionine + H2O <=> L-Cysteine + Ammonia + 2-Oxobutanoate (R01001, EC 4.4.1.1). Catalysed by cystathionine gamma-lyase: C6361_25195.

[Reaction sequence 4 (genes listed for only part of it)]
Step 1: 3-Phospho-D-glycerate <=> 3-Phosphonooxypyruvate. 3-Phospho-D-glycerate + NAD+ <=> 3-Phosphonooxypyruvate + NADH + H+ (R01513, EC 1.1.1.95). Catalysed by D-3-phosphoglycerate dehydrogenase / 2-oxoglutarate reductase: C6361_25370, C6361_30520.
Step 2: 3-Phosphonooxypyruvate <=> O-Phospho-L-serine. O-Phospho-L-serine + 2-Oxoglutarate <=> 3-Phosphonooxypyruvate + L-Glutamate (R04173, EC 2.6.1.52). Catalysed by phosphoserine aminotransferase: C6361_19580.
Step 3: O-Phospho-L-serine => L-Serine. Reaction R00582. No gene is listed for this step.

[Further reactions]
L-Aspartate 4-semialdehyde => L-2,4-Diaminobutanoate. L-Glutamate + L-Aspartate 4-semialdehyde <=> 2-Oxoglutarate + L-2,4-Diaminobutanoate (R06977, EC 2.6.1.76). Catalysed by diaminobutyrate-2-oxoglutarate transaminase: ectB (C6361_01750), ectB (C6361_01945), C6361_24060.
Glycine <=> L-Serine. 5,10-Methylenetetrahydrofolate + Glycine + H2O <=> Tetrahydrofolate + L-Serine (R00945, EC 2.1.2.1). Catalysed by glycine hydroxymethyltransferase: C6361_03655, C6361_20615, glyA (C6361_25580).
L-Serine => Pyruvate. L-Serine <=> Pyruvate + Ammonia (R00220, EC 4.3.1.17, 4.3.1.19). Catalysed by L-serine dehydratase: C6361_19685; threonine dehydratase: C6361_02905, C6361_18425, C6361_20255, C6361_31115.
L-Threonine <=> Glycine. L-Threonine <=> Glycine + Acetaldehyde (R00751, EC 4.1.2.48). Catalysed by threonine aldolase: C6361_34615.
Glycine => Glyoxylate. Glycine + H2O + Oxygen <=> Glyoxylate + Ammonia + Hydrogen peroxide (R00366, EC 1.4.3.3). Catalysed by D-amino-acid oxidase: C6361_09360, C6361_27195.
Aminoacetone => Methylglyoxal. Aminoacetone + H2O + Oxygen <=> Methylglyoxal + Ammonia + Hydrogen peroxide (R02529, EC 1.4.3.21, 1.4.3.4). Catalysed by monoamine oxidase: C6361_28905, C6361_29725; primary-amine oxidase: C6361_29250.
Glycine <=> L-Allothreonine. L-Allothreonine <=> Glycine + Acetaldehyde (R06171, EC 4.1.2.48). Catalysed by threonine aldolase: C6361_34615.
L-Threonine => 2-Oxobutanoate. L-Threonine <=> 2-Oxobutanoate + Ammonia (R00996, EC 4.3.1.19). Catalysed by threonine dehydratase: C6361_02905, C6361_18425, C6361_20255, C6361_31115.
L-Serine => L-Cysteine. L-Serine + Hydrogen sulfide <=> L-Cysteine + H2O (R00891, EC 4.2.1.22). Catalysed by cystathionine beta-synthase: C6361_20185.
L-Serine => Phosphatidylserine. CDP-diacylglycerol + L-Serine <=> CMP + Phosphatidylserine (R01800, EC 2.7.8.8). Catalysed by CDP-diacylglycerol---serine O-phosphatidyltransferase: C6361_33085.
L-Serine => L-Tryptophan. L-Serine + Indoleglycerol phosphate <=> L-Tryptophan + D-Glyceraldehyde 3-phosphate + H2O (R02722, EC 4.2.1.20). Catalysed by tryptophan synthase alpha chain: C6361_27895; tryptophan synthase beta chain: trpB (C6361_27900); tryptophan synthase beta chain: C6361_07845.
D-Glycerate => 2-Phospho-D-glycerate. D-Glycerate + ATP <=> 2-Phospho-D-glycerate + ADP (R08572, EC 2.7.1.165). Catalysed by glycerate 2-kinase: C6361_09060, C6361_35030.
2-Phospho-D-glycerate <=> 3-Phospho-D-glycerate (R01518, EC 5.4.2.11). Catalysed by 2,3-bisphosphoglycerate-dependent phosphoglycerate mutase: C6361_11495.

Name of this pathway: Glycine, serine and threonine metabolism - Plantactinospora sp. BC1
KEGG pathway plab00260
Class: Metabolism > Amino acid metabolism

[Modules complete in this genome]
Cysteine biosynthesis, homocysteine + serine => cysteine (M00338)
Threonine biosynthesis, aspartate => homoserine => threonine (M00018)
Glycine cleavage system (M00621)
